De Novo Triacylglycerol Biosynthesis TG(14:0/22:1(13Z)/18:1(9Z)) (SMP0016555, PW017430)

Organism: Homo sapiens
Category: Metabolite Pathway / Metabolic

Description:
A triglyceride (TG, triacylglycerol, TAG, or triacylglyceride) is an ester derived from glycerol and three fatty acids. Triglycerides are the main constituents of body fat in humans and other animals, as well as vegetable fat. They are also present in the blood to enable the bidirectional transference of adipose fat and blood glucose from the liver, and are a major component of human skin oils. (Wikipedia) De novo biosynthesis of triglycerides is also known as the phosphatidic acid pathway, and it is mainly associated with the liver and adipose tissue. All membrane-localized enzymes are coloured dark green in the image. First, dihydroxyacetone phosphate (or glycerone phosphate) from glycolysis is used by the cytosolic enzyme glycerol-3-phosphate dehydrogenase [NAD(+)] to synthesize sn-glycerol 3-phosphate. Second, the mitochondrial outer membrane enzyme glycerol-3-phosphate acyltransferase esterifies an acyl-group to the sn-1 position of sn-glycerol 3-phosphate to form 1-acyl-sn-glycerol 3-phosphate (lysophosphatidic acid or LPA). The next three steps are localized to the endoplasmic reticulum membrane. The enzyme 1-acyl-sn-glycerol-3-phosphate acyltransferase converts LPA into phosphatidic acid (1,2-diacyl-sn-glycerol 3-phosphate) by esterifying an acyl-group to the sn-2 position of the glycerol backbone. Next, magnesium-dependent phosphatidate phosphatase catalyzes the conversion of phosphatidic acid into diacylglycerol. Last, the enzyme diacylglycerol O-acyltransferase synthesizes triacylglycerol from diacylglycerol and a fatty acyl-CoA.

Reactions:
1. NADH + Dihydroxyacetone phosphate + Hydrogen Ion => NAD + Glycerol 3-phosphate; catalyst: Glycerol-3-phosphate dehydrogenase [NAD(+)], cytoplasmic (GPD1)
2. Tetradecanoyl-CoA + Glycerol 3-phosphate => Coenzyme A + LPA(14:0/0:0); catalyst: Glycerol-3-phosphate acyltransferase 1, mitochondrial (GPAM)
3. LPA(14:0/0:0) + Erucoyl-CoA => Coenzyme A + PA(14:0/22:1(13Z)); catalyst: 1-acyl-sn-glycerol-3-phosphate acyltransferase alpha (AGPAT1)
4. Water + PA(14:0/22:1(13Z)) => Phosphate + DG(14:0/22:1(13Z)/0:0); catalyst: Phosphatidate phosphatase LPIN1 (LPIN1)
5. Oleoyl-CoA + DG(14:0/22:1(13Z)/0:0) => Coenzyme A + TG(14:0/22:1(13Z)/18:1(9Z)); catalyst: Diacylglycerol O-acyltransferase 1 (DGAT1)

Linked pathways:
Glycolysis via Dihydroxyacetone phosphate

Proteins:
Glycerol-3-phosphate acyltransferase 1, mitochondrial (GPAM, Q9HCL2); Glycerol-3-phosphate dehydrogenase [NAD(+)], cytoplasmic (GPD1, P21695); 1-acyl-sn-glycerol-3-phosphate acyltransferase alpha (AGPAT1, Q99943); Diacylglycerol O-acyltransferase 1 (DGAT1, O75907); Phosphatidate phosphatase LPIN1 (LPIN1, Q14693)

Metabolites:
Coenzyme A; DG(14:0/22:1(13Z)/0:0); Dihydroxyacetone phosphate; Erucoyl-CoA; Glycerol 3-phosphate; Hydrogen Ion; LPA(14:0/0:0); NAD; NADH; Oleoyl-CoA; PA(14:0/22:1(13Z)); Phosphate; TG(14:0/22:1(13Z)/18:1(9Z)); Tetradecanoyl-CoA; Water

References:
PMID 18238778, PMID 21873652, PMID 16214399, PMID 8944226, PMID 24549054, PMID 7772607, PMID 14702039, PMID 17974005